A KEGG organism pathway
Organism: Bradyrhizobium brasilense CB627 (Prokaryotes > Bacteria > Alphaproteobacteria > Bradyrhizobium) (part 1 of 2)
Derived from the reference map by orthology, which does not show that the pathway is active here.

Reaction sequence 1
(1) Uroporphyrinogen III => Precorrin 2. 2 S-Adenosyl-L-methionine + Uroporphyrinogen III <=> 2 S-Adenosyl-L-homocysteine + Precorrin 2 (R03194, EC 2.1.1.107). Catalysed by uroporphyrin-III C-methyltransferase / precorrin-2 dehydrogenase / sirohydrochlorin ferrochelatase: cysG (QA636_39325); uroporphyrin-III C-methyltransferase: cobA (QA636_28960).
(2) Precorrin 2 => Precorrin 3A. S-Adenosyl-L-methionine + Precorrin 2 <=> S-Adenosyl-L-homocysteine + Precorrin 3A + H+ (R03948, EC 2.1.1.130). Catalysed by precorrin-2/cobalt-factor-2 C20-methyltransferase: QA636_28995.
(3) Precorrin 3A => Precorrin 3B. Precorrin 3A + Oxygen + NADH + H+ <=> Precorrin 3B + NAD+ + H2O (R05217, EC 1.14.13.83). Catalysed by precorrin-3B synthase: cobG (QA636_29005).
(4) Precorrin 3B => Precorrin 4. S-Adenosyl-L-methionine + Precorrin 3B <=> S-Adenosyl-L-homocysteine + Precorrin 4 (R05180, EC 2.1.1.131). Catalysed by precorrin-3B C17-methyltransferase / cobalt-factor III methyltransferase: cobJ (QA636_28990).
(5) Precorrin 4 => Precorrin 5. S-Adenosyl-L-methionine + Precorrin 4 <=> S-Adenosyl-L-homocysteine + Precorrin 5 (R05181, EC 2.1.1.133). Catalysed by precorrin-4/cobalt-precorrin-4 C11-methyltransferase: cobM (QA636_28970).
(6) Precorrin 5 => Precorrin 6X. Precorrin 6X + Acetate + S-Adenosyl-L-homocysteine <=> Precorrin 5 + S-Adenosyl-L-methionine + H2O (R05219, EC 2.1.1.152). Catalysed by precorrin-6A synthase: cobF (QA636_28955).
(7) Precorrin 6X => Precorrin 6Y. Precorrin 6Y + NADP+ <=> Precorrin 6X + NADPH + H+ (R05150, EC 1.3.1.54). Catalysed by precorrin-6A/cobalt-precorrin-6A reductase: QA636_28985.
(8) Precorrin 6Y => Precorrin 8X. 2 S-Adenosyl-L-methionine + Precorrin 6Y <=> 2 S-Adenosyl-L-homocysteine + Precorrin 8X + CO2 (R05149, EC 2.1.1.132). Catalysed by precorrin-6B C5,15-methyltransferase / cobalt-precorrin-6B C5,C15-methyltransferase: cbiE (QA636_28980).
(9) Precorrin 8X <=> Hydrogenobyrinate (R05177, EC 5.4.99.61). Catalysed by precorrin-8X/cobalt-precorrin-8 methylmutase: QA636_29000.
(10) Hydrogenobyrinate => Hydrogenobyrinate a,c diamide. Hydrogenobyrinate + 2 L-Glutamine + 2 ATP + 2 H2O <=> Hydrogenobyrinate a,c diamide + 2 Orthophosphate + 2 L-Glutamate + 2 ADP (R05224, EC 6.3.5.9). Catalysed by cobyrinic acid a,c-diamide synthase: QA636_28965.
(11) Hydrogenobyrinate a,c diamide => Cob(II)yrinate a,c diamide. Hydrogenobyrinate a,c diamide + Cobalt ion + ATP + H2O <=> Cob(II)yrinate a,c diamide + Orthophosphate + ADP + H+ (R05227, EC 6.6.1.2). Catalysed by cobaltochelatase CobN: cobN (QA636_29010); cobaltochelatase CobS: cobS (QA636_41630); cobaltochelatase CobT: cobT (QA636_41620).

Reaction sequence 2
(1) Cob(II)yrinate a,c diamide => Adenosyl cobyrinate a,c diamide. 2 ATP + 2 Cob(II)yrinate a,c diamide + [Reduced NADPH---hemoprotein reductase] <=> 2 Triphosphate + 2 Adenosyl cobyrinate a,c diamide + [Oxidized NADPH---hemoprotein reductase] (R12184, EC 2.5.1.17). Catalysed by cob(I)alamin adenosyltransferase: QA636_05655; cob(I)alamin adenosyltransferase: cobO (QA636_29025).
(2) Adenosyl cobyrinate a,c diamide => Adenosyl cobyrinate hexaamide. Adenosyl cobyrinate a,c diamide + 4 L-Glutamine + 4 ATP + 4 H2O <=> Adenosyl cobyrinate hexaamide + 4 L-Glutamate + 4 Orthophosphate + 4 ADP (R05225, EC 6.3.5.10). Catalysed by adenosylcobyric acid synthase: QA636_29030.
(3) Adenosyl cobyrinate hexaamide => Adenosyl cobinamide. ATP + Adenosyl cobyrinate hexaamide + (R)-1-Aminopropan-2-ol <=> ADP + Orthophosphate + Adenosyl cobinamide (R07302, EC 6.3.1.10). Catalysed by cobalamin biosynthesis protein CobC: cobD (QA636_29035); adenosylcobinamide-phosphate synthase: cbiB (QA636_29040).
(4) Adenosyl cobinamide => Adenosyl cobinamide phosphate. Adenosyl cobinamide + ATP <=> Adenosyl cobinamide phosphate + ADP (R05221, EC 2.7.1.156). Catalysed by adenosylcobinamide kinase / adenosylcobinamide-phosphate guanylyltransferase: cobU (QA636_29045). Alternatively: Adenosyl cobinamide + GTP <=> Adenosyl cobinamide phosphate + GDP (R06558, EC 2.7.1.156). Catalysed by adenosylcobinamide kinase / adenosylcobinamide-phosphate guanylyltransferase: cobU.
* Alternative to steps 3-4: Adenosyl cobyrinate hexaamide => Adenosyl cobinamide phosphate. Adenosyl cobyrinate hexaamide + D-1-Aminopropan-2-ol O-phosphate + ATP <=> Adenosyl cobinamide phosphate + ADP + Orthophosphate (R06529, EC 6.3.1.10). Catalysed by cobalamin biosynthesis protein CobC: cobD; adenosylcobinamide-phosphate synthase: cbiB.
(5) Adenosyl cobinamide phosphate => Adenosine-GDP-cobinamide. Adenosyl cobinamide phosphate + GTP <=> Adenosine-GDP-cobinamide + Diphosphate (R05222, EC 2.7.7.62). Catalysed by adenosylcobinamide kinase / adenosylcobinamide-phosphate guanylyltransferase: cobU.
(6) New starting compound: Dimethylbenzimidazole => N1-(5-Phospho-alpha-D-ribosyl)-5,6-dimethylbenzimidazole. Nicotinate D-ribonucleotide + Dimethylbenzimidazole <=> Nicotinate + N1-(5-Phospho-alpha-D-ribosyl)-5,6-dimethylbenzimidazole + H+ (R04148, EC 2.4.2.21). Catalysed by nicotinate-nucleotide--dimethylbenzimidazole phosphoribosyltransferase: cobT (QA636_38305).
(7) N1-(5-Phospho-alpha-D-ribosyl)-5,6-dimethylbenzimidazole => alpha-Ribazole. N1-(5-Phospho-alpha-D-ribosyl)-5,6-dimethylbenzimidazole + H2O <=> alpha-Ribazole + Orthophosphate (R04594, EC 3.1.3.73). Catalysed by alpha-ribazole phosphatase: QA636_19130, QA636_38295.
(8) Adenosine-GDP-cobinamide + alpha-Ribazole => Cobamide coenzyme. Cobamide coenzyme + GMP <=> Adenosine-GDP-cobinamide + alpha-Ribazole (R05223, EC 2.7.8.26). Catalysed by adenosylcobinamide-GDP ribazoletransferase: cobS (QA636_38300).

Reaction sequence 3 (genes listed for only part of it)
(1) GTP => Formamidopyrimidine nucleoside triphosphate. GTP + H2O <=> Formamidopyrimidine nucleoside triphosphate (R00428, EC 3.5.4.16). Catalysed by GTP cyclohydrolase IA: folE (QA636_18450), folE (QA636_36775).
(2) Formamidopyrimidine nucleoside triphosphate => 2,5-Diaminopyrimidine nucleoside triphosphate. Formamidopyrimidine nucleoside triphosphate + H2O <=> 2,5-Diaminopyrimidine nucleoside triphosphate + Formate (R05046, EC 3.5.4.16). Catalysed by GTP cyclohydrolase IA: folE.
(3) 2,5-Diaminopyrimidine nucleoside triphosphate <=> 2,5-Diamino-6-(5'-triphosphoryl-3',4'-trihydroxy-2'-oxopentyl)-amino-4-oxopyrimidine (R05048, EC 3.5.4.16). Catalysed by GTP cyclohydrolase IA: folE.
(4) 2,5-Diamino-6-(5'-triphosphoryl-3',4'-trihydroxy-2'-oxopentyl)-amino-4-oxopyrimidine => 7,8-Dihydroneopterin 3'-triphosphate. 7,8-Dihydroneopterin 3'-triphosphate + H2O <=> 2,5-Diamino-6-(5'-triphosphoryl-3',4'-trihydroxy-2'-oxopentyl)-amino-4-oxopyrimidine (R04639, EC 3.5.4.16). Catalysed by GTP cyclohydrolase IA: folE.
(5) 7,8-Dihydroneopterin 3'-triphosphate => Dihydroneopterin phosphate. Reaction R04638. No gene is listed for this step.
(6) Dihydroneopterin phosphate => 7,8-Dihydroneopterin. Reaction R04621. No gene is listed for this step.
* Alternative to steps 5-6: 7,8-Dihydroneopterin 3'-triphosphate => 7,8-Dihydroneopterin. 7,8-Dihydroneopterin 3'-triphosphate + 3 H2O <=> 7,8-Dihydroneopterin + 3 Orthophosphate (R04620, EC 3.1.3.1). Catalysed by alkaline phosphatase: QA636_01750; alkaline phosphatase D: QA636_01680, QA636_32455.
(7) 7,8-Dihydroneopterin => 6-(Hydroxymethyl)-7,8-dihydropterin. 7,8-Dihydroneopterin <=> Glycolaldehyde + 6-(Hydroxymethyl)-7,8-dihydropterin (R03504, EC 4.1.2.25). Catalysed by 7,8-dihydroneopterin aldolase/epimerase/oxygenase: folB (QA636_30055).
(8) 6-(Hydroxymethyl)-7,8-dihydropterin => 6-Hydroxymethyl-7,8-dihydropterin diphosphate. ATP + 6-(Hydroxymethyl)-7,8-dihydropterin <=> AMP + 6-Hydroxymethyl-7,8-dihydropterin diphosphate (R03503, EC 2.7.6.3). Catalysed by 2-amino-4-hydroxy-6-hydroxymethyldihydropteridine diphosphokinase: folK (QA636_30060).
(9) From the product of step 7: 6-(Hydroxymethyl)-7,8-dihydropterin => Dihydropteroate. 6-(Hydroxymethyl)-7,8-dihydropterin + 4-Aminobenzoate <=> Dihydropteroate + H2O (R03066, EC 2.5.1.15). Catalysed by dihydropteroate synthase: folP (QA636_30050).
(10) From the product of step 8: 6-Hydroxymethyl-7,8-dihydropterin diphosphate => Dihydropteroate. 6-Hydroxymethyl-7,8-dihydropterin diphosphate + 4-Aminobenzoate <=> Diphosphate + Dihydropteroate (R03067, EC 2.5.1.15). Catalysed by dihydropteroate synthase: folP.
(11) Dihydropteroate => Dihydrofolate. ATP + Dihydropteroate + L-Glutamate <=> ADP + Orthophosphate + Dihydrofolate (R02237, EC 6.3.2.12, 6.3.2.17). Catalysed by dihydrofolate synthase / folylpolyglutamate synthase: QA636_00420.
(12) Dihydrofolate <=> Tetrahydrofolate. Tetrahydrofolate + NAD+ <=> Dihydrofolate + NADH + H+ (R00936, EC 1.5.1.3). Catalysed by dihydrofolate reductase: QA636_13615. Alternatively: Tetrahydrofolate + NADP+ <=> Dihydrofolate + NADPH + H+ (R00939, EC 1.5.1.3). Catalysed by dihydrofolate reductase: QA636_13615.

Reaction sequence 4
(1) L-Aspartate => Iminoaspartate. L-Aspartate + Oxygen <=> Iminoaspartate + Hydrogen peroxide (R00481, EC 1.4.3.16). Catalysed by L-aspartate oxidase: QA636_21165. Alternatively: L-Aspartate + NAD+ <=> Iminoaspartate + NADH + H+ (R07410, EC 1.4.1.21). Catalysed by aspartate dehydrogenase: QA636_32615. Alternatively: L-Aspartate + NADP+ <=> Iminoaspartate + NADPH + H+ (R07407, EC 1.4.1.21). Catalysed by aspartate dehydrogenase: QA636_32615.
(2) Iminoaspartate => Quinolinate. Quinolinate + 2 H2O + Orthophosphate <=> Iminoaspartate + Glycerone phosphate (R04292, EC 2.5.1.72). Catalysed by quinolinate synthase: nadA (QA636_21170).
(3) Quinolinate => Nicotinate D-ribonucleotide. Nicotinate D-ribonucleotide + Diphosphate + CO2 <=> Quinolinate + 5-Phospho-alpha-D-ribose 1-diphosphate (R03348, EC 2.4.2.19). Catalysed by nicotinate-nucleotide pyrophosphorylase (carboxylating): nadC (QA636_21160).
(4) Nicotinate D-ribonucleotide => Deamino-NAD+. ATP + Nicotinate D-ribonucleotide <=> Diphosphate + Deamino-NAD+ (R03005, EC 2.7.7.18). Catalysed by nicotinate-nucleotide adenylyltransferase: QA636_02255.
(5) Deamino-NAD+ => NAD+. ATP + Deamino-NAD+ + Ammonia <=> AMP + Diphosphate + NAD+ (R00189, EC 6.3.1.5). Catalysed by NAD+ synthase: QA636_26800.

Reaction sequence 5
(1) UMP <=> UDP. ATP + UMP <=> ADP + UDP (R00158, EC 2.7.4.22). Catalysed by uridylate kinase: pyrH (QA636_21685).
(2) UDP <=> UTP. ATP + UDP <=> ADP + UTP (R00156, EC 2.7.4.6). Catalysed by nucleoside-diphosphate kinase: ndk (QA636_24920).
(3) UTP => CTP. ATP + UTP + Ammonia <=> ADP + Orthophosphate + CTP (R00571, EC 6.3.4.2). Catalysed by CTP synthase: QA636_21925. Alternatively: ATP + UTP + L-Glutamine + H2O <=> ADP + Orthophosphate + CTP + L-Glutamate (R00573, EC 6.3.4.2). Catalysed by CTP synthase: QA636_21925.
(4) CTP <=> CDP. ATP + CDP <=> ADP + CTP (R00570, EC 2.7.4.6). Catalysed by nucleoside-diphosphate kinase: ndk.

Reaction sequence 6
(1) L-Valine <=> 3-Methyl-2-oxobutanoic acid. L-Valine + 2-Oxoglutarate <=> 3-Methyl-2-oxobutanoic acid + L-Glutamate (R01214, EC 2.6.1.42). Catalysed by branched-chain amino acid aminotransferase: QA636_36970.
(2) 3-Methyl-2-oxobutanoic acid => 2-Dehydropantoate. 5,10-Methylenetetrahydrofolate + 3-Methyl-2-oxobutanoic acid + H2O <=> Tetrahydrofolate + 2-Dehydropantoate (R01226, EC 2.1.2.11). Catalysed by 3-methyl-2-oxobutanoate hydroxymethyltransferase: panB (QA636_25205).
(3) 2-Dehydropantoate => (R)-Pantoate. (R)-Pantoate + NADP+ <=> 2-Dehydropantoate + NADPH + H+ (R02472, EC 1.1.1.169). Catalysed by 2-dehydropantoate 2-reductase: panE (QA636_01335), QA636_13795, QA636_18040, QA636_28295, QA636_29315, QA636_40130, QA636_41235, QA636_41335.
(4) New starting compound: L-Aspartate => beta-Alanine. L-Aspartate <=> beta-Alanine + CO2 (R00489, EC 4.1.1.11). Catalysed by aspartate 1-decarboxylase: QA636_24380.
(5) (R)-Pantoate + beta-Alanine => Pantothenate. ATP + (R)-Pantoate + beta-Alanine <=> AMP + Diphosphate + Pantothenate (R02473, EC 6.3.2.1). Catalysed by pantoate--beta-alanine ligase: panC (QA636_20105).

Reaction sequence 7
(1) Pantothenate => D-4'-Phosphopantothenate. ATP + Pantothenate <=> ADP + D-4'-Phosphopantothenate (R03018, EC 2.7.1.33). Catalysed by type I pantothenate kinase: coaA (QA636_00965), coaA (QA636_18320).
(2) D-4'-Phosphopantothenate => (R)-4'-Phosphopantothenoyl-L-cysteine. CTP + D-4'-Phosphopantothenate + L-Cysteine <=> CMP + Diphosphate + (R)-4'-Phosphopantothenoyl-L-cysteine (R04231, EC 6.3.2.5). Catalysed by phosphopantothenoylcysteine decarboxylase / phosphopantothenate---cysteine ligase: coaBC (QA636_00345).
(3) (R)-4'-Phosphopantothenoyl-L-cysteine => Pantetheine 4'-phosphate. (R)-4'-Phosphopantothenoyl-L-cysteine <=> Pantetheine 4'-phosphate + CO2 (R03269, EC 4.1.1.36). Catalysed by phosphopantothenoylcysteine decarboxylase / phosphopantothenate---cysteine ligase: coaBC.
(4) Pantetheine 4'-phosphate => Dephospho-CoA. ATP + Pantetheine 4'-phosphate <=> Diphosphate + Dephospho-CoA (R03035, EC 2.7.7.3). Catalysed by pantetheine-phosphate adenylyltransferase: coaD (QA636_23255).
(5) Dephospho-CoA => CoA. ATP + Dephospho-CoA <=> ADP + CoA (R00130, EC 2.7.1.24). Catalysed by dephospho-CoA kinase: coaE (QA636_01050).

Reaction sequence 8
(1) Pimeloyl-[acyl-carrier protein] => 8-Amino-7-oxononanoate. Pimeloyl-[acyl-carrier protein] + L-Alanine <=> 8-Amino-7-oxononanoate + Acyl-carrier protein + CO2 (R10124, EC 2.3.1.47). Catalysed by 8-amino-7-oxononanoate synthase: QA636_33575, QA636_42440.
(2) New starting compound: Pimeloyl-CoA => 8-Amino-7-oxononanoate. Pimeloyl-CoA + L-Alanine <=> 8-Amino-7-oxononanoate + CoA + CO2 (R03210, EC 2.3.1.47). Catalysed by 8-amino-7-oxononanoate synthase: QA636_33575, QA636_42440.
(3) 8-Amino-7-oxononanoate => 7,8-Diaminononanoate. S-Adenosyl-L-methionine + 8-Amino-7-oxononanoate <=> S-Adenosyl-4-methylthio-2-oxobutanoate + 7,8-Diaminononanoate (R03231, EC 2.6.1.62). Catalysed by adenosylmethionine---8-amino-7-oxononanoate aminotransferase: QA636_42430.
(4) 7,8-Diaminononanoate => Dethiobiotin. ATP + 7,8-Diaminononanoate + CO2 <=> ADP + Orthophosphate + Dethiobiotin (R03182, EC 6.3.3.3). Catalysed by dethiobiotin synthetase: QA636_35435, bioD (QA636_42435).
(5) Dethiobiotin => Biotin. Dethiobiotin + Sulfur donor + 2 S-Adenosyl-L-methionine + 2 e- + 2 H+ <=> Biotin + 2 L-Methionine + 2 5'-Deoxyadenosine (R01078, EC 2.8.1.6). Catalysed by biotin synthase: bioB (QA636_42445).

Reaction sequence 9
(1) GTP => (8S)-3',8-Cyclo-7,8-dihydroguanosine 5'-triphosphate. GTP + S-Adenosyl-L-methionine + Reduced acceptor <=> (8S)-3',8-Cyclo-7,8-dihydroguanosine 5'-triphosphate + 5'-Deoxyadenosine + L-Methionine + Acceptor (R09394, EC 4.1.99.22). Catalysed by GTP 3',8-cyclase: moaA (QA636_26885).
(2) (8S)-3',8-Cyclo-7,8-dihydroguanosine 5'-triphosphate => Precursor Z. (8S)-3',8-Cyclo-7,8-dihydroguanosine 5'-triphosphate + H2O <=> Precursor Z + Diphosphate (R11372, EC 4.6.1.17). Catalysed by cyclic pyranopterin monophosphate synthase: moaC (QA636_21885).
(3) Precursor Z => Molybdopterin. Precursor Z + 2 Thiocarboxy-[sulfur-carrier protein] <=> Molybdopterin + 2 Sulfur-carrier protein (R09395, EC 2.8.1.12). Catalysed by molybdopterin synthase catalytic subunit: QA636_37045.
(4) Molybdopterin => Adenylated molybdopterin. ATP + Molybdopterin <=> Diphosphate + Adenylated molybdopterin (R09726, EC 2.7.7.75). Catalysed by molybdopterin adenylyltransferase: moaB (QA636_09680).
(5) Adenylated molybdopterin => Molybdoenzyme molybdenum cofactor. Adenylated molybdopterin + Molybdate <=> Molybdoenzyme molybdenum cofactor + AMP + H2O (R09735, EC 2.10.1.1). Catalysed by molybdopterin molybdotransferase: QA636_12305, QA636_13910, QA636_21810.

Reaction sequence 10
(1) IMP => N6-(1,2-Dicarboxyethyl)-AMP. GTP + IMP + L-Aspartate <=> GDP + Orthophosphate + N6-(1,2-Dicarboxyethyl)-AMP (R01135, EC 6.3.4.4). Catalysed by adenylosuccinate synthase: QA636_07045.
(2) N6-(1,2-Dicarboxyethyl)-AMP => AMP. N6-(1,2-Dicarboxyethyl)-AMP <=> Fumarate + AMP (R01083, EC 4.3.2.2). Catalysed by adenylosuccinate lyase: purB (QA636_17360).
(3) AMP => ADP. ATP + AMP <=> 2 ADP (R00127, EC 2.7.4.3). Catalysed by adenylate kinase: QA636_19385, QA636_38855.
(4) ADP => ATP. ATP + NDP <=> ADP + Nucleoside triphosphate (R00331, EC 2.7.4.6). Catalysed by nucleoside-diphosphate kinase: ndk.

Reaction sequence 11
(1) Octanoyl-[acp] => [Lipoyl-carrier protein E2]-N6-octanoyl-L-lysine. Octanoyl-[acp] + Lipoyl-carrier protein E2 <=> [Lipoyl-carrier protein E2]-N6-octanoyl-L-lysine + Acyl-carrier protein (R12427, EC 2.3.1.181). Catalysed by lipoyl(octanoyl) transferase: lipB (QA636_19925).
(2) [Lipoyl-carrier protein E2]-N6-octanoyl-L-lysine => Enzyme N6-(dihydrolipoyl)lysine. [Lipoyl-carrier protein E2]-N6-octanoyl-L-lysine + [Fe-S] cluster scaffold protein carrying a [4Fe-4S]2+ cluster + 2 S-Adenosyl-L-methionine + 2 Reduced [2Fe-2S] ferredoxin + 8 H+ <=> Enzyme N6-(dihydrolipoyl)lysine + [Fe-S] cluster scaffold protein + 2 Hydrogen sulfide + 4 Fe2+ + 2 L-Methionine + 2 5'-Deoxyadenosine + 2 Oxidized [2Fe-2S] ferredoxin (R12423, EC 2.8.1.8). Catalysed by lipoyl synthase: lipA (QA636_22330).
(3) From the substrate of step 1: Octanoyl-[acp] => [Glycine cleavage system H]-N6-octanoyl-L-lysine. Octanoyl-[acp] + Glycine cleavage system H <=> [Glycine cleavage system H]-N6-octanoyl-L-lysine + Acyl-carrier protein (R12428, EC 2.3.1.181). Catalysed by lipoyl(octanoyl) transferase: lipB.
(4) [Glycine cleavage system H]-N6-octanoyl-L-lysine => Dihydrolipoylprotein. [Glycine cleavage system H]-N6-octanoyl-L-lysine + [Fe-S] cluster scaffold protein carrying a [4Fe-4S]2+ cluster + 2 S-Adenosyl-L-methionine + 2 Reduced [2Fe-2S] ferredoxin + 8 H+ <=> Dihydrolipoylprotein + [Fe-S] cluster scaffold protein + 2 Hydrogen sulfide + 4 Fe2+ + 2 L-Methionine + 2 5'-Deoxyadenosine + 2 Oxidized [2Fe-2S] ferredoxin (R12424, EC 2.8.1.8). Catalysed by lipoyl synthase: lipA.

Reaction sequence 12
(1) L-Glutamate => gamma-L-Glutamyl-L-cysteine. ATP + L-Glutamate + L-Cysteine <=> ADP + Orthophosphate + gamma-L-Glutamyl-L-cysteine (R00894, EC 6.3.2.2). Catalysed by glutamate---cysteine ligase: QA636_39970.
(2) gamma-L-Glutamyl-L-cysteine => Glutathione. ATP + gamma-L-Glutamyl-L-cysteine + Glycine <=> ADP + Orthophosphate + Glutathione (R00497, EC 6.3.2.3). Catalysed by glutathione synthase: gshB (QA636_00930).

Reaction sequence 13 (genes listed for only part of it)
(1) Uroporphyrinogen III => Precorrin 2. Reaction R03194 (cysG, cobA), as in step 1 of reaction sequence 1.
(2) Precorrin 2 => Sirohydrochlorin. Precorrin 2 + NAD+ <=> Sirohydrochlorin + NADH + H+ (R03947, EC 1.3.1.76). Catalysed by uroporphyrin-III C-methyltransferase / precorrin-2 dehydrogenase / sirohydrochlorin ferrochelatase: cysG.
(3) Sirohydrochlorin => Cobalt-sirohydrochlorin. Reaction R05807. No gene is listed for this step.
(4) Cobalt-sirohydrochlorin => Cobalt-factor III. Cobalt-sirohydrochlorin + S-Adenosyl-L-methionine <=> Cobalt-factor III + S-Adenosyl-L-homocysteine (R05808, EC 2.1.1.151). Catalysed by precorrin-2/cobalt-factor-2 C20-methyltransferase: QA636_28995.
(5) Cobalt-factor III => Cobalt-precorrin 4. S-Adenosyl-L-methionine + Cobalt-factor III + Reduced acceptor <=> S-Adenosyl-L-homocysteine + Cobalt-precorrin 4 + Acceptor (R11580, EC 2.1.1.272). Catalysed by precorrin-3B C17-methyltransferase / cobalt-factor III methyltransferase: cobJ.
(6) Cobalt-precorrin 4 => Cobalt-precorrin 5A. Cobalt-precorrin 4 + S-Adenosyl-L-methionine <=> Cobalt-precorrin 5A + S-Adenosyl-L-homocysteine (R05810, EC 2.1.1.271). Catalysed by precorrin-4/cobalt-precorrin-4 C11-methyltransferase: cobM.
(7) Cobalt-precorrin 5A => Cobalt-precorrin 5B. Cobalt-precorrin 5A + H2O <=> Cobalt-precorrin 5B + Acetaldehyde (R07772, EC 3.7.1.12). Catalysed by cobalt-precorrin 5A hydrolase: QA636_28975.
(8) Cobalt-precorrin 5B => Cobalt-precorrin 6. Reaction R07773. No gene is listed for this step.
(9) Cobalt-precorrin 6 => Cobalt-dihydro-precorrin 6. Cobalt-precorrin 6 + NADH + H+ <=> Cobalt-dihydro-precorrin 6 + NAD+ (R05812, EC 1.3.1.106). Catalysed by precorrin-6A/cobalt-precorrin-6A reductase: QA636_28985.
(10) Cobalt-dihydro-precorrin 6 => Cobalt-precorrin 7. Cobalt-dihydro-precorrin 6 + S-Adenosyl-L-methionine <=> Cobalt-precorrin 7 + S-Adenosyl-L-homocysteine + CO2 (R07774, EC 2.1.1.196). Catalysed by precorrin-6B C5,15-methyltransferase / cobalt-precorrin-6B C5,C15-methyltransferase: cbiE.
(11) Cobalt-precorrin 7 => Cobalt-precorrin 8. Cobalt-precorrin 7 + S-Adenosyl-L-methionine <=> Cobalt-precorrin 8 + S-Adenosyl-L-homocysteine (R07775, EC 2.1.1.289). Catalysed by precorrin-6B C5,15-methyltransferase / cobalt-precorrin-6B C5,C15-methyltransferase: cbiE.
(12) Cobalt-precorrin 8 <=> Cobyrinate (R05814, EC 5.4.99.60). Catalysed by precorrin-8X/cobalt-precorrin-8 methylmutase: QA636_29000.
(13) Cobyrinate => Cob(II)yrinate a,c diamide. Cobyrinate + 2 L-Glutamine + 2 ATP + 2 H2O <=> Cob(II)yrinate a,c diamide + 2 L-Glutamate + 2 ADP + 2 Orthophosphate (R05815, EC 6.3.5.11). Catalysed by cobyrinic acid a,c-diamide synthase: QA636_28965.

Reaction sequence 14 (genes listed for only part of it)
(1) L-Glutamate => L-Glutamyl-tRNA(Glu). tRNA(Glu) + L-Glutamate + ATP <=> L-Glutamyl-tRNA(Glu) + Diphosphate + AMP (R05578, EC 6.1.1.17). Catalysed by glutamyl-tRNA synthetase: gltX (QA636_21765).
(2) L-Glutamyl-tRNA(Glu) => (S)-4-Amino-5-oxopentanoate. Reaction R04109. No gene is listed for this step.
(3) (S)-4-Amino-5-oxopentanoate => 5-Aminolevulinate. 5-Aminolevulinate <=> (S)-4-Amino-5-oxopentanoate (R02272, EC 5.4.3.8). Catalysed by glutamate-1-semialdehyde 2,1-aminomutase: QA636_13055, QA636_28645, QA636_33630, QA636_34375, QA636_34730, QA636_34875.
(4) 5-Aminolevulinate => Porphobilinogen. 2 5-Aminolevulinate <=> Porphobilinogen + 2 H2O (R00036, EC 4.2.1.24). Catalysed by porphobilinogen synthase: hemB (QA636_20755).
(5) Porphobilinogen => Hydroxymethylbilane. 4 Porphobilinogen + H2O <=> Hydroxymethylbilane + 4 Ammonia (R00084, EC 2.5.1.61). Catalysed by hydroxymethylbilane synthase: hemC (QA636_32605).
(6) Hydroxymethylbilane => Uroporphyrinogen III. Hydroxymethylbilane <=> Uroporphyrinogen III + H2O (R03165, EC 4.2.1.75). Catalysed by uroporphyrinogen-III synthase: QA636_01455, QA636_16225.
(7) Uroporphyrinogen III => Coproporphyrinogen III. Uroporphyrinogen III <=> Coproporphyrinogen III + 4 CO2 (R03197, EC 4.1.1.37). Catalysed by uroporphyrinogen decarboxylase: hemE (QA636_09160).
(8) Coproporphyrinogen III => Protoporphyrinogen IX. Coproporphyrinogen III + Oxygen <=> Protoporphyrinogen IX + 2 CO2 + 2 H2O (R03220, EC 1.3.3.3). Catalysed by coproporphyrinogen III oxidase: hemF (QA636_09535). Alternatively: Coproporphyrinogen III + 2 S-Adenosyl-L-methionine <=> Protoporphyrinogen IX + 2 CO2 + 2 L-Methionine + 2 5'-Deoxyadenosine (R06895, EC 1.3.98.3). Catalysed by oxygen-independent coproporphyrinogen III oxidase: hemN (QA636_12100), hemN (QA636_33475), hemN (QA636_34005).
(9) Protoporphyrinogen IX => Protoporphyrin. Protoporphyrinogen IX + 3 Acceptor <=> Protoporphyrin + 3 Reduced acceptor (R12605, EC 1.3.99.-). Catalysed by protoporphyrinogen IX oxidase: hemJ (QA636_01065).
(10) Protoporphyrin => Heme. Protoporphyrin + Fe2+ <=> Heme + 2 H+ (R00310, EC 4.98.1.1). Catalysed by protoporphyrin/coproporphyrin ferrochelatase: hemH (QA636_38115).

This pathway is Biosynthesis of cofactors - Bradyrhizobium brasilense CB627.
KEGG pathway bbra01240
Class: Pathway map
